Ubiquinone and other terpenoid-quinone biosynthesis in Clostridiaceae nov ERR1022373
Subsystem of AGORA2 Clostridiaceae nov ERR1022373, a genome-scale metabolic model of Clostridiaceae nov ERR1022373, version 2.01. It holds 14 reactions and 1 gene.

1. Chorismate pyruvate lyase (CHRPL), EC 4.1.3.40
   chorismate → 4-hydroxybenzoate + Pyruvate  (cytosol)

2. Hydroxybenzoate octaprenyltransferase (HBZOPT), EC 2.5.1.39
   4-hydroxybenzoate + all-trans-Octaprenyl diphosphate → 3-Octaprenyl-4-hydroxybenzoate + Diphosphate  (cytosol)

3. Octaprenyl-hydroxybenzoate decarboxylase (OPHBDC), EC 4.1.1.-
   3-Octaprenyl-4-hydroxybenzoate + proton → 2-Octaprenylphenol + Carbon dioxide  (cytosol)

4. R04987 (NOPHMO), EC 1.14.13.-
   2-Octaprenylphenol + proton + Nicotinamide adenine dinucleotide phosphate - reduced + O2 → 2-Octaprenyl-6-hydroxyphenol + Water + Nicotinamide adenine dinucleotide phosphate  (cytosol)
   Genes: ERR1022373.contigs.RAST.CDS.1097

5. 2-octaprenyl-6-hydroxyphenol methylase (OHPHM), EC 2.1.1.222, 2.1.1.64
   2-Octaprenyl-6-hydroxyphenol + S-Adenosyl-L-methionine → 2-Octaprenyl-6-methoxyphenol + S-Adenosyl-L-homocysteine + proton  (cytosol)

6. 2-octaprenyl-6-methoxyphenol hydroxylase (anaerobic) (OMPHHX3), EC 1.14.13.-
   2-Octaprenyl-6-methoxyphenol + 2 ATP + 3 Water + Nicotinamide adenine dinucleotide → 2-Octaprenyl-6-methoxy-1,4-benzoquinol + 2 ADP + 3 proton + Nicotinamide adenine dinucleotide - reduced + 2 hydrogenphosphate  (cytosol)

7. 2-Octaprenyl-6-methoxy-benzoquinol methylase (OMBZLM), EC 2.1.1.201
   2-Octaprenyl-6-methoxy-1,4-benzoquinol + S-Adenosyl-L-methionine → 2-Octaprenyl-3-methyl-6-methoxy- 1,4-benzoquinol + S-Adenosyl-L-homocysteine + proton  (cytosol)

8. 2-Octaprenyl-3-methyl-6-methoxy-1,4-benzoquinol hydroxylase (anaerobic) (OMMBLHX3), EC 1.14.13.-
   2-Octaprenyl-3-methyl-6-methoxy- 1,4-benzoquinol + 2 ATP + 3 Water + Nicotinamide adenine dinucleotide → 2-Octaprenyl-3-methyl-5-hydroxy-6-methoxy-1,4-benzoquinol + 2 ADP + 3 proton + Nicotinamide adenine dinucleotide - reduced + 2 hydrogenphosphate  (cytosol)

9. 3-Dimethylubiquinonol 3-methyltransferase (DMQMT), EC 2.1.1.64
   2-Octaprenyl-3-methyl-5-hydroxy-6-methoxy-1,4-benzoquinol + S-Adenosyl-L-methionine → S-Adenosyl-L-homocysteine + proton + Ubiquinol-8  (cytosol)

10. S-adenosylmethione:2-demthylmenaquinone methyltransferase (menaquinone 7), reversed (AMMQT7rev), EC 2.1.1.163
   S-Adenosyl-L-homocysteine + proton + Menaquinone 7 → 2-Demethylmenaquinone 7 + S-Adenosyl-L-methionine  (cytosol)

11. 1,4-dihydroxy-2-naphthoate polyprenyltransferase (DHNAOT7), EC 2.5.1.74
   2-Demethylmenaquinone 7 + Carbon dioxide + Nicotinamide adenine dinucleotide - reduced + Diphosphate → 1,4-Dihydroxy-2-naphthoate + all-trans-Heptaprenyl diphosphate + Nicotinamide adenine dinucleotide  (cytosol)

12. 1,4-dihydroxy-2-naphthoate octaprenyltransferase (DHNAOT4), EC 2.5.1.74
   1,4-Dihydroxy-2-naphthoate + proton + all-trans-Octaprenyl diphosphate → 2-Demethylmenaquinol 8 + Carbon dioxide + Diphosphate  (cytosol)

13. S-adenosylmethione:2-demthylmenaquinole methyltransferase (menaquinone 8) (AMMQLT8), EC 2.1.1.163
   2-Demethylmenaquinol 8 + S-Adenosyl-L-methionine → S-Adenosyl-L-homocysteine + proton + Menaquinol 8  (cytosol)

14. 2-Octaprenylphenol hydroxylase (anaerobic) (OPHHX3)
   2-Octaprenylphenol + 2 ATP + 3 Water + Nicotinamide adenine dinucleotide → 2-Octaprenyl-6-hydroxyphenol + 2 ADP + 3 proton + Nicotinamide adenine dinucleotide - reduced + 2 hydrogenphosphate  (cytosol)